Stanieria-Cyanosphaera (paromita98/RECONSTRUCTION-OF-GENOME-SCALE-METABOLIC-MODEL): ceramide and sphingolipid recycling and degradation (yeast)
Organism: Stanieria cyanosphaera
56 reactions and 1 gene.

- H2O + NADP + 2,5-Dioxopentanoate <=> 2 H+ + 2-Oxoglutarate + NADPH in the cytosol. 2,5-dioxopentanoate:NADP+ 5-oxidoreductase (EC 1.2.1.26), encoded by NC_019748_1_2866264_2867790.
- H2O + NAD + Acetaldehyde => 2 H+ + NADH + Acetate in the cytosol. Acetaldehyde:NAD+ oxidoreductase (EC 1.2.1.3, 1.1.1.70), encoded by NC_019748_1_2866264_2867790.
- 2 H+ + NADH + beta-Alanine <=> H2O + NAD + 3-Aminopropanal in the cytosol. 3-aminopropanal:NAD+ oxidoreductase (EC 1.2.1.3, 1.1.1.70), encoded by NC_019748_1_2866264_2867790.
- ATP + CoA + Butyrate => PPi + H+ + AMP + Butyryl-CoA in the cytosol. Butanoate:CoA ligase (AMP-forming) (EC 6.2.1.3), no gene assigned.
- ATP + CoA + Palmitate => PPi + H+ + AMP + Palmitoyl-CoA in the cytosol. Palmitate:CoA ligase (AMP-forming) (EC 6.2.1.3), no gene assigned.
- H2O + NAD + D-Glyceraldehyde => 2 H+ + NADH + Glycerate in the cytosol. D-Glyceraldehyde:NAD+ oxidoreductase (EC 1.2.1.3, 1.1.1.70), encoded by NC_019748_1_2866264_2867790.
- H2O + NADP + 4-Aminobutanal => 2 H+ + NADPH + GABA in the cytosol. 4-Aminobutyraldehyde:NAD+ oxidoreductase (EC 1.2.1.3, 1.1.1.70), encoded by NC_019748_1_2866264_2867790.
- H2O + NAD + 4-Aminobutanal => 2 H+ + NADH + GABA in the cytosol. 4-aminobutanal:NAD+ 1-oxidoreductase (EC 1.2.1.3, 1.1.1.70), encoded by NC_019748_1_2866264_2867790.
- H2O + NAD + Indoleacetaldehyde <=> 2 H+ + NADH + Indoleacetate in the cytosol. Indole-3-acetaldehyde:NAD+ oxidoreductase (EC 1.2.1.3, 1.1.1.70), encoded by NC_019748_1_2866264_2867790.
- H2O + NAD + 2-Propyn-1-al <=> 2 H+ + NADH + Propynoate in the cytosol. 2-Propyn-1-al:NAD+ oxidoreductase (EC 1.2.1.3, 1.1.1.70), encoded by NC_019748_1_2866264_2867790.
- 2 H2O + NAD + Glucurone => 3 H+ + NADH + D-Glucarate in the cytosol. D-Glucuronolactone:NAD+ oxidoreductase (EC 1.2.1.3, 1.1.1.70), encoded by NC_019748_1_2866264_2867790.
- H2O + NAD + 4-Trimethylammoniobutanal <=> 2 H+ + NADH + gamma-butyrobetaine in the cytosol. 4-Trimethylammoniobutanal:NAD+ 1-oxidoreductase (EC 1.2.1.47), encoded by NC_019748_1_2866264_2867790.
- H2O + NAD + Protocatechuatealdehyde <=> 2 H+ + NADH + Homoprotocatechuate in the cytosol. 3,4-Dihydroxyphenylacetaldehyde:NAD+ oxidoreductase (EC 1.2.1.3, 1.1.1.70), encoded by NC_019748_1_2866264_2867790.
- H2O + NAD + 3-Oxo-2-methylpropanoate <=> 2 H+ + NADH + Methylmalonate in the cytosol. (S)-Methylmalonate semialdehyde:NAD+ oxidoreductase (EC 1.2.1.3, 1.1.1.70), encoded by NC_019748_1_2866264_2867790.
- H2O + NAD + Imidazole acetaldehyde <=> 2 H+ + NADH + 4-Imidazoleacetate in the cytosol. Imidazole acetaldehyde:NAD+ oxidoreductase (EC 1.2.1.3, 1.1.1.70), encoded by NC_019748_1_2866264_2867790.
- H2O + NAD + 3alpha,7alpha-Dihydroxy-5beta-cholestan-26-al <=> 2 H+ + NADH + 3alpha,7alpha-Dihydroxy-5beta-cholestanate in the cytosol. 3alpha,7alpha-Dihydroxy-5beta-cholestan-26-al:NAD+ oxidoreductase (EC 1.2.1.3, 1.1.1.70), encoded by NC_019748_1_2866264_2867790.
- H2O + NAD + 3,4-Dihydroxymandelaldehyde <=> 2 H+ + NADH + Dihydroxymandelic acid in the cytosol. 3,4-Dihydroxymandelaldehyde:NAD+ oxidoreductase (EC 1.2.1.3, 1.1.1.70), encoded by NC_019748_1_2866264_2867790.
- H2O + NAD + 3-Methoxy-4-hydroxyphenylglycolaldehyde <=> 2 H+ + NADH + Vanillylmandelic acid in the cytosol. 3-Methoxy-4-hydroxyphenylglycolaldehyde:NAD+ oxidoreductase (EC 1.2.1.3, 1.1.1.70), encoded by NC_019748_1_2866264_2867790.
- H2O + NAD + 5-Hydroxyindoleacetaldehyde <=> 2 H+ + NADH + 5-Hydroxyindoleacetate in the cytosol. 5-Hydroxyindoleacetaldehyde:NAD+ oxidoreductase (EC 1.2.1.3, 1.1.1.70), encoded by NC_019748_1_2866264_2867790.
- H2O + NAD + N4-Acetylaminobutanal <=> 2 H+ + NADH + 4-Acetamidobutanoate in the cytosol. N4-Acetylaminobutanal:NAD+ oxidoreductase (EC 1.2.1.3, 1.1.1.70), encoded by NC_019748_1_2866264_2867790.
- H2O + NAD + 2-Chloroethanal <=> 2 H+ + NADH + Chloroacetic acid in the cytosol. Chloroacetaldehyde:NAD+ oxidoreductase (EC 1.2.1.3, 1.1.1.70), encoded by NC_019748_1_2866264_2867790.
- H2O + NAD + Perillaldehyde <=> 2 H+ + NADH + Perillic acid in the cytosol. Aldehyde:NAD+ oxidoreductase (EC 1.2.1.3, 1.1.1.70), encoded by NC_019748_1_2866264_2867790.
- ATP + CoA + fa1 => PPi + AMP + fa1coa in the cytosol. FACOAL140(ISO) (EC 6.2.1.3), no gene assigned.
- ATP + CoA + fa4 => PPi + AMP + fa4coa in the cytosol. FACOAL150(anteiso) (EC 6.2.1.3), no gene assigned.
- ATP + CoA + fa3 => PPi + AMP + fa3coa in the cytosol. FACOAL150(ISO) (EC 6.2.1.3), no gene assigned.
- ATP + CoA + fa6 => PPi + AMP + fa6coa in the cytosol. FACOAL160(ISO) (EC 6.2.1.3), no gene assigned.
- ATP + CoA + fa12 => PPi + AMP + fa12coa in the cytosol. FACOAL170(anteiso) (EC 6.2.1.3), no gene assigned.
- ATP + CoA + fa11 => PPi + AMP + fa11coa in the cytosol. FACOAL170(ISO) (EC 6.2.1.3), no gene assigned.
- ATP + CoA + Myristic acid => PPi + H+ + AMP + Myristoyl-CoA in the cytosol. acyl-coenzyme A ligase (EC 6.2.1.3), no gene assigned.
- ATP [cytosol] + CoA [cytosol] + H+ [extracellular space] + Decanoate [extracellular space] => PPi [cytosol] + 2 H+ [cytosol] + AMP [cytosol] + Decanoyl-CoA [cytosol]. fatty-acid-CoA ligase (decanoate transport via vectoral Co-A coupling) (EC 6.2.1.3), no gene assigned.
- ATP [cytosol] + CoA [cytosol] + H+ [extracellular space] + ddca [extracellular space] => PPi [cytosol] + 2 H+ [cytosol] + AMP [cytosol] + Lauroyl-CoA [cytosol]. fatty-acid-CoA ligase (dodecanoate transport via vectoral Co-A coupling) (EC 6.2.1.3), no gene assigned.
- ATP [cytosol] + CoA [cytosol] + H+ [extracellular space] + Myristic acid [extracellular space] => PPi [cytosol] + 2 H+ [cytosol] + AMP [cytosol] + Myristoyl-CoA [cytosol]. fatty-acid-CoA ligase (tetradecanoate transport via vectoral Co-A coupling) (EC 6.2.1.3), no gene assigned.
- ATP [cytosol] + CoA [cytosol] + H+ [extracellular space] + tetradecenoate [extracellular space] => PPi [cytosol] + H+ [cytosol] + AMP [cytosol] + Tetradecenoyl-CoA [cytosol]. fatty-acid-CoA ligase (tetradecenoate transport via vectoral Co-A coupling) (EC 6.2.1.3), no gene assigned.
- ATP [cytosol] + CoA [cytosol] + H+ [extracellular space] + Palmitate [extracellular space] => PPi [cytosol] + 2 H+ [cytosol] + AMP [cytosol] + Palmitoyl-CoA [cytosol]. fatty-acid-CoA ligase (hexadecanoate transport via vectoral Co-A coupling) (EC 6.2.1.3), no gene assigned.
- ATP [cytosol] + CoA [cytosol] + H+ [extracellular space] + hexadecenoate [extracellular space] => PPi [cytosol] + H+ [cytosol] + AMP [cytosol] + Hexadecenoyl-CoA [cytosol]. fatty-acid-CoA ligase (hexadecenoate transport via vectoral Co-A coupling) (EC 6.2.1.3), no gene assigned.
- ATP [cytosol] + CoA [cytosol] + H+ [extracellular space] + ocdca [extracellular space] => PPi [cytosol] + 2 H+ [cytosol] + AMP [cytosol] + strcoa [cytosol]. fatty-acid-CoA ligase (octadecanoate transport via vectoral Co-A coupling) (EC 6.2.1.3), no gene assigned.
- ATP [cytosol] + CoA [cytosol] + H+ [extracellular space] + octadecenoate [extracellular space] => PPi [cytosol] + H+ [cytosol] + AMP [cytosol] + Octadecenoyl-CoA [cytosol]. fatty-acid-CoA ligase (octadecenoate transport via vectoral Co-A coupling) (EC 6.2.1.3), no gene assigned.
- ATP [cytosol] + CoA [cytosol] + H+ [extracellular space] + Hexanoate [extracellular space] => PPi [cytosol] + 2 H+ [cytosol] + AMP [cytosol] + Hexanoyl-CoA [cytosol]. fatty-acid-CoA ligase (hexanoate transport via vectoral Co-A coupling) (EC 6.2.1.3), no gene assigned.
- ATP [cytosol] + CoA [cytosol] + H+ [extracellular space] + octanoate [extracellular space] => PPi [cytosol] + 2 H+ [cytosol] + AMP [cytosol] + Octanoyl-CoA [cytosol]. fatty-acid-CoA ligase (octanoate transport via vectoral Co-A coupling) (EC 6.2.1.3), no gene assigned.
- ATP + CoA + octadecynoate => PPi + AMP + Octadecynoyl-CoA in the cytosol. fatty-acid--CoA ligase (octadecynoate) (EC 6.2.1.3), no gene assigned.
- ATP + CoA + ocdca => PPi + H+ + AMP + strcoa in the cytosol. acyl-coenzyme A ligase (EC 6.2.1.3), no gene assigned.
- ATP + CoA + ddca => PPi + H+ + AMP + Lauroyl-CoA in the cytosol. acyl-coenzyme A ligase (EC 6.2.1.3), no gene assigned.
- ATP + CoA + Decanoate => PPi + H+ + AMP + Decanoyl-CoA in the cytosol. fatty-acid--CoA ligase (decanoate), peroxisomal (EC 6.2.1.3), no gene assigned.
- H2O + NAD + octanal <=> 2 H+ + NADH + octanoate in the cytosol. 1-octanal dehydrogenase (NAD+) (EC 1.2.1.3, 1.1.1.70), encoded by NC_019748_1_2866264_2867790.
- ATP + CoA + octanoate => PPi + H+ + AMP + Octanoyl-CoA in the cytosol. octanoyl-CoA ligase (EC 6.2.1.3), no gene assigned.
- H2O + NAD + 1-Octanal <=> 2 H+ + NADH + octanoate in the cytosol. fatty aldehyde dehydrogenase (EC 1.2.1.3, 1.1.1.70), encoded by NC_019748_1_2866264_2867790.
- ATP + CoA + Fatty acid (Iso-C16:1) <=> PPi + H+ + AMP + Iso-C16:1 CoA in the cytosol. fatty-acid--CoA ligase (Iso-C16:1) (EC 6.2.1.3), no gene assigned.
- ATP + CoA + Fatty acid (Anteiso-C17:1) <=> PPi + H+ + AMP + Anteiso-C17:1 CoA in the cytosol. fatty-acid--CoA ligase (anteiso-C17:1) (EC 6.2.1.3), no gene assigned.
- ATP + CoA + Fatty acid (Iso-C17:1) <=> PPi + H+ + AMP + Iso-C17:1 CoA in the cytosol. fatty-acid--CoA ligase (Iso-C17:1) (EC 6.2.1.3), no gene assigned.
- ATP + CoA + fa1 => PPi + AMP + Iso-C14:0 CoA in the cytosol. fatty-acid--CoA ligase (Iso-C14:0) (EC 6.2.1.3), no gene assigned.
- ATP + CoA + fa4 => PPi + AMP + Anteiso-C15:0 CoA in the cytosol. fatty-acid--CoA ligase (anteiso-C15:0) (EC 6.2.1.3), no gene assigned.
- ATP + CoA + fa3 => PPi + AMP + Iso-C15:0 CoA in the cytosol. fatty-acid--CoA ligase (Iso-C15:0) (EC 6.2.1.3), no gene assigned.
- ATP + CoA + fa6 => PPi + AMP + Iso-C16:0 CoA in the cytosol. fatty-acid--CoA ligase (Iso-C16:0) (EC 6.2.1.3), no gene assigned.
- ATP + CoA + fa11 => PPi + AMP + Iso-C17:0 CoA in the cytosol. fatty-acid--CoA ligase (Iso-C17:0) (EC 6.2.1.3), no gene assigned.
- ATP + CoA + Oleate => PPi + H+ + AMP + cis-octadec-9-enoyl-coa in the cytosol. acyl coa transferase (c18:1(c9)) (EC 6.2.1.3), no gene assigned.
- H2O + NAD + 3-Butyn-1-al <=> 2 H+ + NADH + 3-Butynoate in the cytosol. 3-Butyn-1-al:NAD+ oxidoreductase (EC 1.2.1.3, 1.1.1.70), encoded by NC_019748_1_2866264_2867790.